# De Novo Triacylglycerol Biosynthesis TG(22:0/a-25:0/i-17:0) (SMP0102669, PW103709)

Organism: Mus musculus
Category: Metabolic

## Summary
A triglyceride (TG, triacylglycerol, TAG, or triacylglyceride) is an ester derived from glycerol and three fatty acids. Triglycerides are the main constituents of body fat in humans and other animals, as well as vegetable fat. They are also present in the blood to enable the bidirectional transference of adipose fat and blood glucose from the liver, and are a major component of human skin oils (Wikipedia). De novo biosynthesis of triglycerides is also known as the phosphatidic acid pathway, and it is mainly associated with the liver and adipose tissue. All membrane-localized enzymes are coloured dark green in the image. First, dihydroxyacetone phosphate (or glycerone phosphate) from glycolysis is used by the cytosolic enzyme glycerol-3-phosphate dehydrogenase [NAD(+)] to synthesize sn-glycerol 3-phosphate. Second, the mitochondrial outer membrane enzyme glycerol-3-phosphate acyltransferase esterifies an acyl-group to the sn-1 position of sn-glycerol 3-phosphate to form 1-acyl-sn-glycerol 3-phosphate (lysophosphatidic acid or LPA). The next three steps are localized to the endoplasmic reticulum membrane. The enzyme 1-acyl-sn-glycerol-3-phosphate acyltransferase converts LPA into phosphatidic acid (1,2-diacyl-sn-glycerol 3-phosphate) by esterifying an acyl-group to the sn-2 position of the glycerol backbone. Next, magnesium-dependent phosphatidate phosphatase catalyzes the conversion of phosphatidic acid into diacylglycerol. Last, the enzyme diacylglycerol O-acyltransferase synthesizes triacylglycerol from diacylglycerol and a fatty acyl-CoA.

## Proteins
Diacylglycerol O-acyltransferase 1 (Dgat1, Q9Z2A7); Glycerol-3-phosphate acyltransferase 1, mitochondrial (Gpam, Q61586); Phosphatidate phosphatase LPIN1 (Lpin1, Q91ZP3); 1-acyl-sn-glycerol-3-phosphate acyltransferase beta (Agpat2, Q8K3K7); Glycerol-3-phosphate dehydrogenase [NAD(+)], cytoplasmic (Gpd1, P13707)

## Metabolites
Anteisopentacosanoyl-CoA; Coenzyme A; DG(22:0/a-25:0/0:0); Dihydroxyacetone phosphate; Docosanoyl-CoA; Glycerol 3-phosphate; Hydrogen Ion; Isoheptadecanoyl-CoA; LPA(22:0/0:0); NAD; NADH; PA(22:0/a-25:0); Phosphate; TG(22:0/a-25:0/i-17:0); Water

## Reactions and transport
1. NADH + Dihydroxyacetone phosphate + Hydrogen Ion => NAD + Glycerol 3-phosphate; catalyst: Glycerol-3-phosphate dehydrogenase [NAD(+)], cytoplasmic (Gpd1)
2. Docosanoyl-CoA + Glycerol 3-phosphate => Coenzyme A + LPA(22:0/0:0); catalyst: Glycerol-3-phosphate acyltransferase 1, mitochondrial (Gpam)
3. Transport: LPA(22:0/0:0) [Mitochondrial Outer Membrane] => LPA(22:0/0:0) [Endoplasmic Reticulum Membrane]
4. Anteisopentacosanoyl-CoA + LPA(22:0/0:0) => Coenzyme A + PA(22:0/a-25:0); catalyst: 1-acyl-sn-glycerol-3-phosphate acyltransferase beta (Agpat2)
5. Water + PA(22:0/a-25:0) => DG(22:0/a-25:0/0:0) + Phosphate; catalyst: Phosphatidate phosphatase LPIN1 (Lpin1)
6. DG(22:0/a-25:0/0:0) + Isoheptadecanoyl-CoA => Coenzyme A + TG(22:0/a-25:0/i-17:0); catalyst: Diacylglycerol O-acyltransferase 1 (Dgat1)

## Linked pathways
Glycolysis via Dihydroxyacetone phosphate